Terpenoid backbone biosynthesis in Lactiplantibacillus plantarum subsp. plantarum
Subsystem of Lactobacillus plantarum subsp. plantarum strain TS12 (Tjmoutinho/Lactobacillus), a genome-scale metabolic model of Lactiplantibacillus plantarum subsp. plantarum. It holds 9 reactions and 12 genes.
The model file names no subsystems; reactions are grouped by the subsystem or pathway that their identifiers have in BiGG, VMH, KEGG or MetaCyc, so a group may be only a fragment of its pathway.

1. ATP:(R)-mevalonate 5-phosphotransferase (rxn01607_c), EC 2.7.1.36
   ATP + Mevalonic acid <=> ADP + H+ + 5-phosphomevalonate  (cytosol)
   Genes: 337330_._18_._peg_._705 or (337330_._18_._peg_._1752 or 337330_._18_._peg_._2271)

2. ATP:(R)-5-phosphomevalonate phosphotransferase (rxn02322_c), EC 2.7.4.2
   ATP + H+ + 5-phosphomevalonate <=> ADP + 5-diphosphomevalonate  (cytosol)
   Genes: 337330_._18_._peg_._707

3. ATP:(R)-5-diphosphomevalonate carboxy-lyase (adding ATP; isopentenyl-diphosphate-forming) (rxn00829_c), EC 4.1.1.33
   ATP + 5-diphosphomevalonate => ADP + Phosphate + CO2 + Isopentenyldiphosphate  (cytosol)
   Genes: 337330_._18_._peg_._706

4. trans,trans-Farnesyl-diphosphate:isopentenyl-diphosphate farnesyltranstransferase (rxn01486_c), EC 2.5.1.29
   Isopentenyldiphosphate + Farnesyldiphosphate => PPi + H+ + Geranylgeranyl diphosphate  (cytosol)
   Genes: (337330_._18_._peg_._3062 or 337330_._18_._peg_._3127) or 337330_._18_._peg_._3063

5. Isopentenyl-diphosphate delta3-delta2-isomerase (rxn00830_c), EC 5.3.3.2
   Isopentenyldiphosphate <=> DMAPP  (cytosol)
   Genes: 337330_._18_._peg_._708

6. Dimethylallyl-diphosphate:isopentenyl-diphosphate (rxn01213_c), EC 2.5.1.1
   Isopentenyldiphosphate + DMAPP => PPi + H+ + Geranyldiphosphate  (cytosol)
   Genes: 337330_._18_._peg_._830

7. Geranyl-diphosphate:isopentenyl-diphosphate geranyltrans-transferase (rxn01466_c), EC 2.5.1.10
   Isopentenyldiphosphate + Geranyldiphosphate => PPi + H+ + Farnesyldiphosphate  (cytosol)
   Genes: 337330_._18_._peg_._830 or 337330_._18_._peg_._830

8. Undecaprenyl diphosphate synthase (rxn09345_c), EC 2.5.1.31
   8 Isopentenyldiphosphate + Farnesyldiphosphate <=> 8 PPi + 8 H+ + Bactoprenyl diphosphate  (cytosol)
   Genes: 337330_._18_._peg_._434

9. (R)-Mevalonate:NAD+ oxidoreductase (CoA-acetylating) (rxn01500_c), EC 1.1.1.88
   2 NAD + CoA + Mevalonic acid <=> 2 NADH + 2 H+ + HMG-CoA  (cytosol)
   Genes: 337330_._18_._peg_._2504